One subsystem of soybeangeorge (diCenzo-Lab/011_2023_Soybean_FBA), a genome-scale metabolic model of an organism or community that the file does not name: 3 reactions and 2 genes.
The model file names no subsystems; reactions are grouped by the subsystem or pathway that their identifiers have in BiGG, VMH, KEGG or MetaCyc, so a group may be only a fragment of its pathway.

1. 3-Demethylubiquinone-9 3-O-methyltransferase
   S-adenosyl-L-methionine + 3-demethylubiquinol-9 → H+ + S-adenosyl-L-homocysteine + ubiquinol-9  (cytosol)

2. 4-hydroxybenzoate nonaprenyltransferase
   4-Hydroxybenzoate + all-trans-nonaprenyl diphosphate → diphosphate + 3-nonaprenyl-4-hydroxybenzoate  (cytosol)
   Genes: GN7V-50439 or GN7V-48434

3. RXN-9240
   S-adenosyl-L-methionine + 3-(all-trans-nonaprenyl)benzene-1,2-diol → H+ + S-adenosyl-L-homocysteine + 2-methoxy-6-(all-trans-nonaprenyl)phenol  (cytosol)

Subsystem: ubiquinol-9 biosynthesis (prokaryotic)